Pathway: Starch and sucrose metabolism - Xanthomonas euvesicatoria pv. vesicatoria
KEGG pathway xcv00500
Organism: Xanthomonas euvesicatoria pv. vesicatoria (Prokaryotes > Bacteria > other Gammaproteobacteria > Xanthomonas)
Projected from a reference pathway through KEGG orthologs, so not all of it need apply to this organism.
Class: Metabolism > Carbohydrate metabolism

## Trehalose biosynthesis, D-glucose-1P => trehalose (module M00565, partly present)
1) D-Glucose 1-phosphate => ADP-glucose. Reaction R00948. No gene is listed for this step.
2) ADP-glucose => Amylose. ADP-glucose + Amylose <=> ADP + Amylose (R02421, EC 2.4.1.21). Catalysed by starch synthase: glgA (XCV0451).
3) Amylose <=> Starch (R02110, EC 2.4.1.18). Catalysed by 1,4-alpha-glucan branching enzyme: glgB1 (XCV0141), glgB2 (XCV0452).
4) Starch => Maltodextrin. Starch + n H2O <=> (n+1) Maltodextrin (R11261, EC 3.2.1.68). Catalysed by isoamylase: glgX2 (XCV3368), glgX1 (XCV0457).
5) Maltodextrin <=> 1-alpha-D-[(1->4)-alpha-D-Glucosyl](n-1)-alpha-D-glucopyranoside (R01824, EC 5.4.99.15). Catalysed by (1->4)-alpha-D-glucan 1-alpha-D-glucosylmutase: glgY (XCV0455).
6) 1-alpha-D-[(1->4)-alpha-D-Glucosyl](n-1)-alpha-D-glucopyranoside => alpha,alpha-Trehalose. 1-alpha-D-[(1->4)-alpha-D-Glucosyl](n-1)-alpha-D-glucopyranoside + H2O <=> alpha,alpha-Trehalose + Maltodextrin (R11256, EC 3.2.1.141). Catalysed by maltooligosyltrehalose trehalohydrolase: XCV0453.

## Further reactions
  D-Glucose 1-phosphate => UDP-glucose. UTP + D-Glucose 1-phosphate <=> Diphosphate + UDP-glucose (R00289, EC 2.7.7.9). Catalysed by UTP--glucose-1-phosphate uridylyltransferase: galU (XCV2490).
  Starch => D-Glucose 1-phosphate. Starch + Orthophosphate <=> Amylose + D-Glucose 1-phosphate (R02111, EC 2.4.1.1). Catalysed by 4-alpha-glucanotransferase: malQ (XCV0454).
  D-Glucose 1-phosphate <=> D-Glucose 6-phosphate (R08639, EC 5.4.2.2). Catalysed by phosphomannomutase / phosphoglucomutase: xanA (XCV3703), manB (XCV4025).
  D-Glucose => D-Glucose 6-phosphate. ATP + D-Glucose <=> ADP + D-Glucose 6-phosphate (R00299, EC 2.7.1.2). Catalysed by glucokinase: glk1 (XCV2236), glk2 (XCV3204), glk3 (XCV3251).
  alpha,alpha-Trehalose => D-Glucose. alpha,alpha-Trehalose + H2O <=> 2 D-Glucose (R00010, EC 3.2.1.28). Catalysed by alpha,alpha-trehalase: treA (XCV0660).
  D-Glucose 6-phosphate <=> D-Fructose 6-phosphate (R00771, EC 5.3.1.9). Catalysed by glucose-6-phosphate isomerase: pgi (XCV1819).
  UDP-glucose + D-Glucose 6-phosphate => alpha,alpha'-Trehalose 6-phosphate. UDP-glucose + alpha-D-Glucose 6-phosphate <=> UDP + alpha,alpha'-Trehalose 6-phosphate (R02737, EC 2.4.1.15). Catalysed by trehalose 6-phosphate synthase: ostA2 (XCV3336).
  alpha,alpha'-Trehalose 6-phosphate => alpha,alpha-Trehalose. alpha,alpha'-Trehalose 6-phosphate + H2O <=> alpha,alpha-Trehalose + Orthophosphate (R02778, EC 3.1.3.12). Catalysed by trehalose 6-phosphate phosphatase: ostB (XCV3334).
  alpha-Maltose 1-phosphate => Amylose. alpha-Maltose 1-phosphate + Amylose(n) <=> Orthophosphate + Amylose(n+2) (R09994, EC 2.4.99.16). Catalysed by starch synthase (maltosyl-transferring): XCV0139.
  Cellobiose => D-Glucose. Cellobiose + H2O <=> 2 D-Glucose (R00306, EC 3.2.1.21). Catalysed by beta-glucosidase: bglX (XCV3988), bglS (XCV1505), XCV3211, XCV4337, celD (XCV1823).
  Cellulose => Cellodextrin. Cellulose + H2O <=> Cellulose + Cellodextrin (R11307, EC 3.2.1.4). Catalysed by endoglucanase: egl4 (XCV2704), egl1 (XCV0029), egl2 (XCV0031), egl3 (XCV0033), XCV0358, engXCA (XCV0670).
  Cellodextrin => Cellobiose + D-Glucose. Cellodextrin + (n-2) H2O <=> (n-2) D-Glucose + Cellobiose (R02887, EC 3.2.1.21). Catalysed by beta-glucosidase: bglX, bglS, XCV3211, XCV4337, celD.
  Cellodextrin <=> Cellobiose (R11308, EC 3.2.1.4). Catalysed by endoglucanase: egl4, egl1, egl2, egl3, XCV0358, engXCA.
  Starch <=> Dextrin + Maltose (R02112, EC 3.2.1.1). Catalysed by alpha-amylase: XCV0849, XCV0850; maltose alpha-D-glucosyltransferase / alpha-amylase: XCV0140.
  Maltose => D-Glucose. Maltose + H2O <=> 2 D-Glucose (R00028, EC 3.2.1.20). Catalysed by alpha-glucosidase: XCV2800, XCV3431, aglA (XCV2803).
  Maltose <=> alpha,alpha-Trehalose (R01557, EC 5.4.99.16). Catalysed by maltose alpha-D-glucosyltransferase / alpha-amylase: XCV0140.
  Maltose => D-Glucose + Amylose. Amylose + n D-Glucose <=> n Maltose (R05196, EC 2.4.1.25). Catalysed by 4-alpha-glucanotransferase: malQ.
  Maltodextrin => Maltose. Maltodextrin + H2O <=> Maltose (R11262, EC 3.2.1.1). Catalysed by alpha-amylase: XCV0849, XCV0850; maltose alpha-D-glucosyltransferase / alpha-amylase: XCV0140.
  Sucrose => D-Glucose + D-Fructose. Sucrose + H2O <=> D-Fructose + D-Glucose (R00801, EC 3.2.1.20). Catalysed by alpha-glucosidase: XCV2800, XCV3431, aglA.
  D-Fructose => D-Fructose 6-phosphate. ATP + D-Fructose <=> ADP + D-Fructose 6-phosphate (R00760, EC 2.7.1.4). Catalysed by fructokinase: XCV1600.
  Sucrose => D-Fructose + Amylose. Sucrose + Amylose <=> D-Fructose + Amylose (R01823, EC 2.4.1.4). Catalysed by amylosucrase: suh (XCV3618).
  UDP-glucose => Cellulose. UDP-glucose + Cellulose <=> UDP + Cellulose (R02889, EC 2.4.1.12). Catalysed by cellulose synthase (UDP-forming): bcsA (XCV3644).
  beta-D-Glucoside => D-Glucose. beta-D-Glucoside + H2O <=> D-Glucose + ROH (R03527, EC 3.2.1.21). Catalysed by beta-glucosidase: bglX, bglS, XCV3211, XCV4337, celD.

## Compounds on the reference map, across all species
UDP-glucose; D-Glucose; D-Fructose 6-phosphate; Sucrose; D-Glucose 6-phosphate; D-Fructose; D-Glucose 1-phosphate; Cellobiose; Maltose; Isomaltose; Starch; Dextran; GDP-glucose; ADP-glucose; CDP-glucose; beta-D-Glucose 1-phosphate; alpha,alpha'-Trehalose 6-phosphate; Amylose; Dextrin; Cellulose; beta-D-Glucoside; 1,3-beta-D-Glucan; Cyclomaltodextrin; alpha,alpha-Trehalose; alpha-D-Glucose 1,6-bisphosphate; Levanbiose; Cellodextrin; Maltodextrin; Sucrose 6'-phosphate; Maltose 6'-phosphate; (2,1-beta-D-Fructosyl)n; 6-Phospho-beta-D-glucosyl-(1,4)-D-glucose; 3-Ketosucrose; Levan; 1-alpha-D-[(1->4)-alpha-D-Glucosyl](n-1)-alpha-D-glucopyranoside; Sucrose 6-phosphate; alpha-Maltose 1-phosphate

## Related pathways
  Glycolysis / Gluconeogenesis; Amino sugar and nucleotide sugar metabolism
